Phenylalanine, tyrosine and tryptophan biosynthesis in Trichormus variabilis ATCC 29413
Subsystem of Anabaena_variabilis_ATCC_29413_(Anabaena_flos-aquae_UTEX_1444)_SEED_model (kbaseattic/transform), a genome-scale metabolic model of Trichormus variabilis ATCC 29413. It holds 18 reactions and 24 genes.
The model file names no subsystems; reactions are grouped by the subsystem or pathway that their identifiers have in BiGG, VMH, KEGG or MetaCyc, so a group may be only a fragment of its pathway.

1. Phosphoenolpyruvate:D-erythrose-4-phosphate (rxn01332_c0), EC 2.5.1.54
   D-Erythrose4-phosphate + H2O + Phosphoenolpyruvate -> DAHP + H+ + Phosphate  (cytosol_0)
   Genes: (Anabaena_variabilis.CDS.5309 or Anabaena_variabilis.CDS.1675 or Anabaena_variabilis.CDS.6094) and Anabaena_variabilis.CDS.1088 and unknown gene

2. 2-Dehydro-3-deoxy-D-arabino-heptonate 7-phosphate phosphate-lyase (rxn02212_c0), EC 4.6.1.3
   DAHP -> H+ + 5-Dehydroquinate + Phosphate  (cytosol_0)
   Genes: Anabaena_variabilis.CDS.5796

3. 3-Dehydroquinate hydro-lyase (rxn02213_c0), EC 4.2.1.10
   5-Dehydroquinate -> H2O + 3-Dehydroshikimate  (cytosol_0)
   Genes: Anabaena_variabilis.CDS.742

4. Shikimate:NADP+ 5-oxidoreductase (rxn01740_c0), EC 1.1.1.25
   NADP + Shikimate <-> H+ + 3-Dehydroshikimate + NADPH  (cytosol_0)
   Genes: Anabaena_variabilis.CDS.4275

5. L-arogenate:NAD+ oxidoreductase (rxn00525_c0), EC 1.3.1.79
   Pretyrosine + NAD -> CO2 + NADH + L-Tyrosine  (cytosol_0)
   Genes: Anabaena_variabilis.CDS.5806

6. L-arogenate:NAD+ oxidoreductase (rxn00526_c0), EC 1.3.1.79
   NADP + Pretyrosine -> CO2 + L-Tyrosine + NADPH  (cytosol_0)
   Genes: Anabaena_variabilis.CDS.5806

7. ATP:shikimate 3-phosphotransferase (rxn01739_c0), EC 2.7.1.71
   ATP + Shikimate <-> 3-phosphoshikimate + ADP  (cytosol_0)
   Genes: Anabaena_variabilis.CDS.1347

8. Phosphoenolpyruvate:3-phosphoshikimate (rxn02476_c0), EC 2.5.1.19
   3-phosphoshikimate + Phosphoenolpyruvate <-> 5-O--1-Carboxyvinyl-3-phosphoshikimate + H+ + Phosphate  (cytosol_0)
   Genes: Anabaena_variabilis.CDS.3292

9. 5-O-(1-Carboxyvinyl)-3-phosphoshikimate phosphate-lyase (rxn01255_c0), EC 4.2.3.5
   5-O--1-Carboxyvinyl-3-phosphoshikimate -> H+ + Phosphate + Chorismate  (cytosol_0)
   Genes: Anabaena_variabilis.CDS.1386 or Anabaena_variabilis.CDS.4801

10. Chorismate pyruvate-lyase (amino-accepting) (rxn00726_c0), EC 4.1.3.27
   NH3 + Chorismate -> H+ + Pyruvate + H2O + Anthranilate  (cytosol_0)
   Genes: (Anabaena_variabilis.CDS.3893 or Anabaena_variabilis.CDS.6363) and (Anabaena_variabilis.CDS.6177 or Anabaena_variabilis.CDS.6363)

11. N-(5-Phospho-D-ribosyl)anthranilate:pyrophosphate (rxn00791_c0), EC 2.4.2.18
   Anthranilate + PRPP -> N-5-phosphoribosyl-anthranilate + PPi  (cytosol_0)
   Genes: Anabaena_variabilis.CDS.5959 or Anabaena_variabilis.CDS.5819

12. N-(5-Phospho-beta-D-ribosyl)anthranilate ketol-isomerase (rxn02508_c0), EC 5.3.1.24
   N-5-phosphoribosyl-anthranilate <-> 1-(2-carboxyphenylamino)-1-deoxyribulose 5-phosphate  (cytosol_0)
   Genes: Anabaena_variabilis.CDS.3621

13. 1-(2-Carboxyphenylamino)-1-deoxy-D-ribulose-5-phosphate (rxn02507_c0), EC 4.1.1.48
   H+ + 1-(2-carboxyphenylamino)-1-deoxyribulose 5-phosphate -> Indoleglycerol phosphate + H2O + CO2  (cytosol_0)
   Genes: Anabaena_variabilis.CDS.6366 or Anabaena_variabilis.CDS.2899

14. (1S,2R)-1-C-(indol-3-yl)glycerol 3-phosphate (rxn01682_c0), EC 4.2.1.20
   Indoleglycerol phosphate <-> Glyceraldehyde3-phosphate + indol  (cytosol_0)
   Genes: Anabaena_variabilis.CDS.3084 and Anabaena_variabilis.CDS.2881

15. L-Serine hydro-lyase (adding indoleglycerol-phosphate) (rxn00474_c0), EC 4.2.1.20
   indol + L-Serine -> L-Tryptophan + H2O  (cytosol_0)
   Genes: Anabaena_variabilis.CDS.3084 and Anabaena_variabilis.CDS.2881

16. Chorismate pyruvate-lyase (amino-accepting) (rxn00727_c0), EC 4.1.3.27
   L-Glutamine + Chorismate -> H+ + Pyruvate + L-Glutamate + Anthranilate  (cytosol_0)
   Genes: (Anabaena_variabilis.CDS.3893 or Anabaena_variabilis.CDS.6363) and (Anabaena_variabilis.CDS.6177 or Anabaena_variabilis.CDS.6363)

17. Chorismate pyruvatemutase (rxn01256_c0), EC 5.4.99.5
   Chorismate -> Prephenate  (cytosol_0)
   Genes: Anabaena_variabilis.CDS.2631

18. Prephenate hydro-lyase (decarboxylating) (rxn01000_c0), EC 4.2.1.91
   Prephenate + H+ -> H2O + CO2 + Phenylpyruvate  (cytosol_0)
   Genes: Anabaena_variabilis.CDS.2168

Genes: Anabaena_variabilis.CDS.5796, Anabaena_variabilis.CDS.5309, Anabaena_variabilis.CDS.1675, Anabaena_variabilis.CDS.6094, Anabaena_variabilis.CDS.1088, Anabaena_variabilis.CDS.5806, Anabaena_variabilis.CDS.3084, Anabaena_variabilis.CDS.2881, Anabaena_variabilis.CDS.6366, Anabaena_variabilis.CDS.2899, Anabaena_variabilis.CDS.742, Anabaena_variabilis.CDS.2168, Anabaena_variabilis.CDS.3893, Anabaena_variabilis.CDS.6363, Anabaena_variabilis.CDS.6177, Anabaena_variabilis.CDS.1386, Anabaena_variabilis.CDS.4801, Anabaena_variabilis.CDS.3292, Anabaena_variabilis.CDS.1347, Anabaena_variabilis.CDS.3621, Anabaena_variabilis.CDS.2631, Anabaena_variabilis.CDS.4275, Anabaena_variabilis.CDS.5959, Anabaena_variabilis.CDS.5819